Terpenoid backbone biosynthesis in Lactobacillus acetotolerans
Subsystem of Lactobacillus acetotolerans strain NBRC 13120 (Tjmoutinho/Lactobacillus), a genome-scale metabolic model of Lactobacillus acetotolerans. It holds 9 reactions and 8 genes.
The model file names no subsystems; reactions are grouped by the subsystem or pathway that their identifiers have in BiGG, VMH, KEGG or MetaCyc, so a group may be only a fragment of its pathway.

reaction | equation | compartment | EC | gene rule | PMID
ATP:(R)-mevalonate 5-phosphotransferase | ATP + Mevalonic acid <-> ADP + H+ + 5-phosphomevalonate | cytosol | 2.7.1.36 | 1600_._4_._peg_._895 or 1600_._4_._peg_._13 | -
ATP:(R)-5-phosphomevalonate phosphotransferase | ATP + H+ + 5-phosphomevalonate <-> ADP + 5-diphosphomevalonate | cytosol | 2.7.4.2 | 1600_._4_._peg_._893 | -
ATP:(R)-5-diphosphomevalonate carboxy-lyase (adding ATP; isopentenyl-diphosphate-forming) | ATP + 5-diphosphomevalonate -> ADP + Phosphate + CO2 + Isopentenyldiphosphate | cytosol | 4.1.1.33 | 1600_._4_._peg_._894 | -
Isopentenyl-diphosphate delta3-delta2-isomerase | Isopentenyldiphosphate <-> DMAPP | cytosol | 5.3.3.2 | 1600_._4_._peg_._892 | -
Dimethylallyl-diphosphate:isopentenyl-diphosphate | Isopentenyldiphosphate + DMAPP -> PPi + H+ + Geranyldiphosphate | cytosol | 2.5.1.1 | 1600_._4_._peg_._653 | -
Geranyl-diphosphate:isopentenyl-diphosphate geranyltrans-transferase | Isopentenyldiphosphate + Geranyldiphosphate -> PPi + H+ + Farnesyldiphosphate | cytosol | 2.5.1.10 | 1600_._4_._peg_._653 or 1600_._4_._peg_._653 | -
Undecaprenyl diphosphate synthase | 8 Isopentenyldiphosphate + Farnesyldiphosphate <-> 8 PPi + 8 H+ + Bactoprenyl diphosphate | cytosol | 2.5.1.31 | 1600_._4_._peg_._713 | -
(2E,6E)-farnesyl-diphosphate:isopentenyl-diphosphate farnesyltranstransferase (adding 3 isopentenyl units) | 3 Isopentenyldiphosphate + Farnesyldiphosphate -> 3 PPi + 3 H+ + all-trans-Hexaprenyl diphosphate | cytosol | 2.5.1.83 | - | -
(R)-Mevalonate:NAD+ oxidoreductase (CoA-acetylating) | 2 NAD + CoA + Mevalonic acid <-> 2 NADH + 2 H+ + HMG-CoA | cytosol | 1.1.1.88 | 1600_._4_._peg_._1251 | -